Pathway: Nitrogen cycle - Mycobacterium sp. KMS
KEGG pathway mkm01310
Organism: Mycobacterium sp. KMS (Prokaryotes > Bacteria > Actinomycetota > Mycobacterium)
Derived from the reference map by orthology, which does not show that the pathway is active here.
Class: Pathway map

## Dissimilatory nitrate reduction, nitrate => ammonia (module M00530, complete in this genome)
(1) Nitrate => Nitrite. Nitrite + Acceptor + H2O <=> Nitrate + Reduced acceptor (R00798, EC 1.7.99.-). Catalysed by nitrate reductase / nitrite oxidoreductase, alpha subunit: Mkms_1280; nitrate reductase / nitrite oxidoreductase, beta subunit: Mkms_1279; nitrate reductase gamma subunit: Mkms_1277. Alternatively: Nitrate + Hydroquinone <=> Nitrite + Quinone + H2O (R09497, EC 1.7.5.1). Catalysed by nitrate reductase / nitrite oxidoreductase, alpha subunit: Mkms_1280; nitrate reductase / nitrite oxidoreductase, beta subunit: Mkms_1279; nitrate reductase gamma subunit: Mkms_1277.
(2) Nitrite => Ammonia. Ammonia + 3 NAD+ + 2 H2O <=> Nitrite + 3 NADH + 3 H+ (R00787, EC 1.7.1.15, 1.7.1.4). Catalysed by nitrite reductase (NADH) large subunit: Mkms_0268; nitrite reductase (NADH) small subunit: Mkms_0269; nitrite reductase [NAD(P)H] small subunit: Mkms_3294; nitrite reductase [NAD(P)H] large subunit: Mkms_3293.

## Further reactions
- Nitric oxide => Nitrous oxide. 2 Nitric oxide + 2 Ferrocytochrome c + 2 H+ <=> Nitrous oxide + 2 Ferricytochrome c + H2O (R00294, EC 1.7.2.5). Catalysed by nitric oxide reductase subunit B: Mkms_1593.

## Modules complete in this genome
- Dissimilatory nitrate reduction, nitrate => ammonia (M00530)
